S29_minglc_871_04-11-2021 (andreas-wagner-uzh/community-assembly-2022): Flavonoid biosynthesis
Organism: an organism or community that the file does not name
4 reactions.
The model file names no subsystems; reactions are grouped by the subsystem or pathway that their identifiers have in BiGG, VMH, KEGG or MetaCyc, so a group may be only a fragment of its pathway.

1. rxn07791
   Fisetinin-3,4-diol → 2 H+ + Fustin  (cytosol)

2. cis-3,4-leucopelargonidin:NADP+ 4-oxidoreductase
   NADPH + H+ + Aromadendrin → NADP + cis-3,4-Leucopelargonidin  (cytosol)

3. malonyl-CoA:caffeoyl-CoA malonyltransferase (cyclizing)
   3 Malonyl-CoA + Caffeoyl-CoA → 4 CoA + 3 CO2 + Eriodictyol chalcone  (cytosol)

4. rxn07790
   5-Deoxyleucopelargonidin → 2 H+ + Garbanzol  (cytosol)